Pathway: Metabolic pathways - Xanthomonas citri subsp. citri UI6 (part 7 of 8)
KEGG pathway xcj01100
Organism: Xanthomonas citri subsp. citri UI6 (Prokaryotes > Bacteria > other Gammaproteobacteria > Xanthomonas)
Genes are placed on KEGG's reference pathway by orthology. The organism may not use every step.

Further reactions
Links Ubiquinol and Ubiquinone. 2 Ubiquinol + Oxygen + 4 H+ <=> 2 Ubiquinone + 2 H2O + 4 H+ (R11325, EC 7.1.1.7). Catalysed by cytochrome bd ubiquinol oxidase subunit I: J158_02499, J158_03147, J158_03891; cytochrome bd ubiquinol oxidase subunit II: J158_02500, J158_03146, J158_03892.
Links Ubiquinol and Ubiquinone. 2 Ubiquinol + Oxygen + 8 H+ <=> 2 Ubiquinone + 2 H2O + 8 H+ (R11335, EC 7.1.1.3). Catalysed by cytochrome o ubiquinol oxidase subunit II: J158_01397; cytochrome o ubiquinol oxidase subunit I: J158_01398.
L-Homocysteine <=> L-Methionine. S-Methyl-L-methionine + L-Homocysteine <=> 2 L-Methionine (R11063, EC 2.1.1.10). Catalysed by homocysteine S-methyltransferase: J158_01534.
meso-2,6-Diaminoheptanedioate <=> UDP-N-acetylmuramoyl-L-alanyl-gamma-D-glutamyl-meso-2,6-diaminopimelate. ATP + UDP-N-acetylmuramoyl-L-alanyl-D-glutamate + meso-2,6-Diaminoheptanedioate <=> ADP + Orthophosphate + UDP-N-acetylmuramoyl-L-alanyl-gamma-D-glutamyl-meso-2,6-diaminopimelate (R02788, EC 6.3.2.13). Catalysed by UDP-N-acetylmuramoyl-L-alanyl-D-glutamate--2,6-diaminopimelate ligase: J158_00897.
UDP-N-acetylmuramoyl-L-alanyl-gamma-D-glutamyl-meso-2,6-diaminopimelate <=> UDP-N-acetylmuramoyl-L-alanyl-D-glutamyl-6-carboxy-L-lysyl-D-alanyl-D-alanine. ATP + UDP-N-acetylmuramoyl-L-alanyl-gamma-D-glutamyl-meso-2,6-diaminopimelate + D-Alanyl-D-alanine <=> ADP + Orthophosphate + UDP-N-acetylmuramoyl-L-alanyl-D-glutamyl-6-carboxy-L-lysyl-D-alanyl-D-alanine (R04617, EC 6.3.2.10). Catalysed by UDP-N-acetylmuramoyl-tripeptide--D-alanyl-D-alanine ligase: J158_00898.
UDP-N-acetylmuramoyl-L-alanyl-D-glutamyl-6-carboxy-L-lysyl-D-alanyl-D-alanine <=> Undecaprenyl-diphospho-N-acetylmuramoyl-L-alanyl-D-glutamyl-meso-2,6-diaminopimeloyl-D-alanyl-D-alanine. UDP-N-acetylmuramoyl-L-alanyl-D-glutamyl-6-carboxy-L-lysyl-D-alanyl-D-alanine + di-trans,poly-cis-Undecaprenyl phosphate <=> UMP + Undecaprenyl-diphospho-N-acetylmuramoyl-L-alanyl-D-glutamyl-meso-2,6-diaminopimeloyl-D-alanyl-D-alanine (R05630, EC 2.7.8.13). Catalysed by phospho-N-acetylmuramoyl-pentapeptide-transferase: J158_00899.
Undecaprenyl-diphospho-N-acetylmuramoyl-L-alanyl-D-glutamyl-meso-2,6-diaminopimeloyl-D-alanyl-D-alanine <=> Undecaprenyl-diphospho-N-acetylmuramoyl-(N-acetylglucosamine)-L-alanyl-D-glutamyl-meso-2,6-diaminopimeloyl-D-alanyl-D-alanine. Undecaprenyl-diphospho-N-acetylmuramoyl-L-alanyl-D-glutamyl-meso-2,6-diaminopimeloyl-D-alanyl-D-alanine + UDP-N-acetyl-alpha-D-glucosamine <=> Undecaprenyl-diphospho-N-acetylmuramoyl-(N-acetylglucosamine)-L-alanyl-D-glutamyl-meso-2,6-diaminopimeloyl-D-alanyl-D-alanine + UDP (R05032, EC 2.4.1.227). Catalysed by UDP-N-acetylglucosamine--N-acetylmuramyl-(pentapeptide) pyrophosphoryl-undecaprenol N-acetylglucosamine transferase: J158_00901.
UDP-glucose <=> D-Glucose 1-phosphate. UDP-glucose + H2O <=> UMP + D-Glucose 1-phosphate (R00287, EC 3.6.1.9). Catalysed by nucleoside triphosphate diphosphatase: J158_03230.
Sucrose <=> D-Glucose + D-Fructose. Sucrose + H2O <=> D-Fructose + D-Glucose (R00801, EC 3.2.1.20). Catalysed by alpha-glucosidase: J158_02768, J158_02772, J158_03476.
Sucrose <=> D-Fructose. Sucrose + Amylose <=> D-Fructose + Amylose (R01823, EC 2.4.1.4). Catalysed by amylosucrase: J158_03655.
alpha,alpha-Trehalose <=> D-Glucose. alpha,alpha-Trehalose + H2O <=> 2 D-Glucose (R00010, EC 3.2.1.28). Catalysed by alpha,alpha-trehalase: J158_00723.
UDP-glucose <=> alpha,alpha'-Trehalose 6-phosphate. UDP-glucose + alpha-D-Glucose 6-phosphate <=> UDP + alpha,alpha'-Trehalose 6-phosphate (R02737, EC 2.4.1.15). Catalysed by trehalose 6-phosphate synthase: J158_03375.
alpha,alpha'-Trehalose 6-phosphate <=> alpha,alpha-Trehalose. alpha,alpha'-Trehalose 6-phosphate + H2O <=> alpha,alpha-Trehalose + Orthophosphate (R02778, EC 3.1.3.12). Catalysed by trehalose 6-phosphate phosphatase: J158_03373.
UDP-glucose <=> Cellulose. UDP-glucose + Cellulose <=> UDP + Cellulose (R02889, EC 2.4.1.12). Catalysed by cellulose synthase (UDP-forming): J158_03680.
Cellobiose <=> D-Glucose. Cellobiose + H2O <=> 2 D-Glucose (R00306, EC 3.2.1.21). Catalysed by beta-glucosidase: J158_01591, J158_01937, J158_03241, J158_04024, J158_04367.
Cellulose <=> Cellodextrin. Cellulose + H2O <=> Cellulose + Cellodextrin (R11307, EC 3.2.1.4). Catalysed by endoglucanase: J158_00139, J158_00140, J158_00141, J158_00464, J158_00732, J158_02687.
Cellodextrin <=> Cellobiose. Cellodextrin + (n-2) H2O <=> (n-2) D-Glucose + Cellobiose (R02887, EC 3.2.1.21). Catalysed by beta-glucosidase: J158_01591, J158_01937, J158_03241, J158_04024, J158_04367.
Cellodextrin <=> Cellobiose (R11308, EC 3.2.1.4). Catalysed by endoglucanase: J158_00139, J158_00140, J158_00141, J158_00464, J158_00732, J158_02687.
beta-D-Glucoside <=> D-Glucose. beta-D-Glucoside + H2O <=> D-Glucose + ROH (R03527, EC 3.2.1.21). Catalysed by beta-glucosidase: J158_01591, J158_01937, J158_03241, J158_04024, J158_04367.
D-Glucuronolactone <=> D-Glucarate. D-Glucuronolactone + NAD+ + 2 H2O <=> D-Glucarate + NADH + H+ (R02957, EC 1.2.1.3). Catalysed by aldehyde dehydrogenase (NAD+): J158_01006, J158_04373.
L-Arabinono-1,4-lactone <=> L-Arabinonate. L-Arabinono-1,4-lactone + H2O <=> L-Arabinonate (R02526, EC 3.1.1.15). Catalysed by L-arabinonolactonase: J158_01906.
O-Succinyl-L-homoserine <=> 2-Oxobutanoate. O-Succinyl-L-homoserine + H2O <=> 2-Oxobutanoate + Succinate + Ammonia (R00999, EC 2.5.1.48). Catalysed by cystathionine gamma-synthase: J158_03204.
O-Succinyl-L-homoserine <=> L-Homocysteine. O-Succinyl-L-homoserine + Hydrogen sulfide <=> L-Homocysteine + Succinate (R01288, EC 2.5.1.48). Catalysed by cystathionine gamma-synthase: J158_03204.
Indole-3-acetaldehyde <=> Indole-3-acetate. Indole-3-acetaldehyde + NAD+ + H2O <=> Indole-3-acetate + NADH + H+ (R02678, EC 1.2.1.3). Catalysed by aldehyde dehydrogenase (NAD+): J158_01006, J158_04373.
(Indol-3-yl)acetamide <=> Indole-3-acetate. (Indol-3-yl)acetamide + H2O <=> Indole-3-acetate + Ammonia (R03096, EC 3.5.1.4). Catalysed by amidase: J158_01126.
L-Formylkynurenine <=> Formylanthranilate. L-Formylkynurenine + H2O <=> Formylanthranilate + L-Alanine (R03936, EC 3.7.1.3). Catalysed by kynureninase: J158_01749.
Anthranilate <=> L-Kynurenine. L-Kynurenine + H2O <=> Anthranilate + L-Alanine (R00987, EC 3.7.1.3). Catalysed by kynureninase: J158_01749.
3-Hydroxyanthranilate <=> Cinnavalininate. 2 3-Hydroxyanthranilate + 4 Oxygen <=> Cinnavalininate + 2 Superoxide + 2 Hydrogen peroxide + 2 H+ (R02670, EC 1.11.1.21, 1.11.1.6). Catalysed by catalase: J158_01347, J158_04121, J158_04161; catalase-peroxidase: J158_01439.
Nicotinate D-ribonucleotide <=> Nicotinate. Nicotinate D-ribonucleotide + Diphosphate + ADP + Orthophosphate <=> Nicotinate + 5-Phospho-alpha-D-ribose 1-diphosphate + ATP + H2O + H+ (R01724, EC 6.3.4.21). Catalysed by nicotinate phosphoribosyltransferase: J158_03683.
Nicotinate D-ribonucleotide <=> Deamino-NAD+. Deamino-NAD+ + H2O <=> AMP + Nicotinate D-ribonucleotide (R03004, EC 3.6.1.22, 3.6.1.9). Catalysed by NAD+ diphosphatase: J158_00621; nucleoside triphosphate diphosphatase: J158_03230.
Nicotinate D-ribonucleotide <=> Nicotinate D-ribonucleoside. Nicotinate D-ribonucleotide + H2O <=> Nicotinate D-ribonucleoside + Orthophosphate (R03346, EC 3.1.3.5). Catalysed by 5'-nucleotidase: J158_01744; 5'/3'-nucleotidase: J158_01867.
NAD+ <=> NADP+. ATP + NAD+ <=> ADP + NADP+ (R00104, EC 2.7.1.23). Catalysed by NAD+ kinase: J158_01743.
NAD+ <=> NADP+. NADPH + NAD+ + H+ <=> NADP+ + NADH + H+ (R13176, EC 7.1.1.1). Catalysed by proton-translocating NAD(P)+ transhydrogenase subunit alpha: J158_01041, J158_01046; proton-translocating NAD(P)+ transhydrogenase subunit beta: J158_01047.
dGDP <=> dGTP. dGTP + Pyruvate <=> dGDP + Phosphoenolpyruvate (R01858, EC 2.7.1.40). Catalysed by pyruvate kinase: J158_03508.
dGDP <=> dGMP. ATP + dGMP <=> ADP + dGDP (R02090, EC 2.7.4.8). Catalysed by guanylate kinase: J158_03558.
dCDP <=> dCMP. ATP + dCMP <=> ADP + dCDP (R01665, EC 2.7.4.25). Catalysed by CMP/dCMP kinase: J158_02461.
4-Methyl-2-oxopentanoate <=> L-Leucine. L-Leucine + H2O + NAD+ <=> 4-Methyl-2-oxopentanoate + Ammonia + NADH + H+ (R01088, EC 1.4.1.9). Catalysed by leucine dehydrogenase: J158_01491.
Links Enzyme N6-(lipoyl)lysine + 4-Methyl-2-oxopentanoate and [Dihydrolipoyllysine-residue (2-methylpropanoyl)transferase] S-(3-methylbutanoyl)dihydrolipoyllysine. 4-Methyl-2-oxopentanoate + Enzyme N6-(lipoyl)lysine <=> [Dihydrolipoyllysine-residue (2-methylpropanoyl)transferase] S-(3-methylbutanoyl)dihydrolipoyllysine + CO2 (R01702, EC 1.2.4.4). Catalysed by 2-oxoisovalerate dehydrogenase E1 component subunit alpha: J158_00567; 2-oxoisovalerate dehydrogenase E1 component subunit beta: J158_00566.
1,4-beta-D-Mannan <=> D-Mannose. 1,4-beta-D-Mannan + (n-1) H2O <=> n D-Mannose (R01332, EC 3.2.1.78). Catalysed by mannan endo-1,4-beta-mannosidase: J158_01940.
L-Alanine <=> D-Alanine (R00401, EC 5.1.1.1). Catalysed by alanine racemase: J158_03848.
4-Guanidinobutanamide <=> 4-Guanidinobutanoate. 4-Guanidinobutanamide + H2O <=> 4-Guanidinobutanoate + Ammonia (R03180, EC 3.5.1.4). Catalysed by amidase: J158_01126.
L-Arginine <=> D-Arginine (R00567, EC 5.1.1.10). Catalysed by amino-acid racemase: J158_01946.
Indole <=> L-Tryptophan. L-Serine + Indole <=> L-Tryptophan + H2O (R00674, EC 4.2.1.20). Catalysed by tryptophan synthase alpha chain: J158_02883; tryptophan synthase beta chain: J158_02885.
Pyridoxal phosphate <=> Pyridoxamine phosphate. Pyridoxamine phosphate + H2O + Oxygen <=> Pyridoxal phosphate + Ammonia + Hydrogen peroxide (R00277, EC 1.4.3.5). Catalysed by pyridoxamine 5'-phosphate oxidase: J158_03174.
Pyridoxamine phosphate <=> Pyridoxamine. ATP + Pyridoxamine <=> ADP + Pyridoxamine phosphate (R02493, EC 2.7.1.35). Catalysed by pyridoxine kinase: J158_01671.
D-Gluconic acid <=> D-Glucono-1,5-lactone. D-Glucono-1,5-lactone + H2O <=> D-Gluconic acid (R01519, EC 3.1.1.17). Catalysed by gluconolactonase: J158_00667, J158_04382.
D-Glucono-1,5-lactone <=> D-Glucose. D-Glucose + Ubiquinone <=> D-Glucono-1,5-lactone + Ubiquinol (R06620, EC 1.1.5.2). Catalysed by quinoprotein glucose dehydrogenase: J158_01782, J158_03376.
D-Gluconic acid <=> 6-Phospho-D-gluconate. ATP + D-Gluconic acid <=> ADP + 6-Phospho-D-gluconate (R01737, EC 2.7.1.12). Catalysed by gluconokinase: J158_04333.
2-Dehydro-3-deoxy-D-gluconate <=> (4S)-4,6-Dihydroxy-2,5-dioxohexanoate. 2-Dehydro-3-deoxy-D-gluconate + NAD+ <=> (4S)-4,6-Dihydroxy-2,5-dioxohexanoate + NADH + H+ (R01542, EC 1.1.1.127). Catalysed by 2-dehydro-3-deoxy-D-gluconate 5-dehydrogenase: J158_00283.
O-Phospho-L-serine <=> L-Cysteine. O-Phospho-L-serine + Hydrogen sulfide <=> L-Cysteine + Orthophosphate (R07274, EC 2.5.1.47). Catalysed by cysteine synthase: J158_03504.
Tryptamine <=> Indole-3-acetaldehyde. Tryptamine + H2O + Oxygen <=> Indole-3-acetaldehyde + Ammonia + Hydrogen peroxide (R02173, EC 1.4.3.4). Catalysed by monoamine oxidase: J158_03588.
Thymidine <=> dTMP. ATP + Thymidine <=> ADP + dTMP (R01567, EC 2.7.1.21). Catalysed by thymidine kinase: J158_04414.
dTTP <=> dTMP. dTTP + H2O <=> dTMP + Diphosphate (R11323, EC 3.6.1.9, 3.6.1.-). Catalysed by nucleoside triphosphate diphosphatase: J158_03230; nucleoside triphosphate pyrophosphatase: J158_02940.
dTMP <=> Thymine. dTMP + H2O <=> Thymine + 2-Deoxy-D-ribose 1-phosphate (R12956, EC 3.2.2.10). Catalysed by pyrimidine/purine-5'-nucleotide nucleosidase: J158_02839.
Thymidine <=> dTMP. dTMP + H2O <=> Thymidine + Orthophosphate (R01569, EC 3.1.3.5). Catalysed by 5'-nucleotidase: J158_01744; 5'/3'-nucleotidase: J158_01867.
7,8-Diaminononanoate <=> 8-Amino-7-(carboxyamino)nonanoate. 7,8-Diaminononanoate + CO2 <=> 8-Amino-7-(carboxyamino)nonanoate (R12933, EC 6.3.3.3). Catalysed by dethiobiotin synthetase: J158_03778.
3-Hydroxypimeloyl-CoA <=> 3-Oxopimeloyl-CoA. 3-Hydroxypimeloyl-CoA + NAD+ <=> 3-Oxopimeloyl-CoA + NADH + H+ (R05305, EC 1.1.1.35). Catalysed by 3-hydroxyacyl-CoA dehydrogenase / enoyl-CoA hydratase / 3-hydroxybutyryl-CoA epimerase: J158_01458; 3-hydroxyacyl-CoA dehydrogenase: J158_02161.
3-Oxopimeloyl-CoA <=> Glutaryl-CoA. 3-Oxopimeloyl-CoA + CoA <=> Glutaryl-CoA + Acetyl-CoA (R05586, EC 2.3.1.16). Catalysed by acetyl-CoA acyltransferase: J158_02160.
Biotin <=> Biotinyl-5'-AMP. ATP + Biotin <=> Diphosphate + Biotinyl-5'-AMP (R01074, EC 6.3.4.15). Catalysed by BirA family transcriptional regulator, biotin operon repressor / biotin---[acetyl-CoA-carboxylase] ligase: J158_04150.
Biotinyl-5'-AMP <=> Holo-[carboxylase]. Biotinyl-5'-AMP + Apo-[carboxylase] <=> AMP + Holo-[carboxylase] (R05145, EC 6.3.4.15). Catalysed by BirA family transcriptional regulator, biotin operon repressor / biotin---[acetyl-CoA-carboxylase] ligase: J158_04150.
Allantoate <=> (S)-Ureidoglycine. Allantoate + H2O <=> (S)-Ureidoglycine + Ammonia + CO2 (R02423, EC 3.5.3.9). Catalysed by allantoate deiminase: J158_00417.
Urea <=> Urea-1-carboxylate. ATP + Urea + HCO3- <=> ADP + Orthophosphate + Urea-1-carboxylate (R00774, EC 6.3.4.6). Catalysed by urea/guanidine carboxylase: J158_04460.
Urea-1-carboxylate <=> CO2. Urea-1-carboxylate + H2O <=> 2 CO2 + 2 Ammonia (R00005, EC 3.5.1.54). Catalysed by allophanate hydrolase: J158_04461.
HCO3- <=> CO2. HCO3- + H+ <=> CO2 + H2O (R10092, EC 4.2.1.1). Catalysed by carbonic anhydrase: J158_01605, J158_01728, J158_01752; carbonic anhydrase: J158_04210.
(S)-Ureidoglycine <=> Glycine. (S)-Ureidoglycine + Glyoxylate <=> Glycine + Oxalureate (R10908, EC 2.6.1.112). Catalysed by (S)-ureidoglycine---glyoxylate transaminase: J158_00416.
alpha-Maltose 1-phosphate <=> Amylose. alpha-Maltose 1-phosphate + Amylose(n) <=> Orthophosphate + Amylose(n+2) (R09994, EC 2.4.99.16). Catalysed by starch synthase (maltosyl-transferring): J158_00269.
Starch <=> Dextrin. Starch <=> Dextrin + Maltose (R02112, EC 3.2.1.1). Catalysed by alpha-amylase: J158_00920; maltose alpha-D-glucosyltransferase / alpha-amylase: J158_00270.
Maltodextrin <=> Maltose. Maltodextrin + H2O <=> Maltose (R11262, EC 3.2.1.1). Catalysed by alpha-amylase: J158_00920; maltose alpha-D-glucosyltransferase / alpha-amylase: J158_00270.
Maltose <=> D-Glucose. Maltose + H2O <=> 2 D-Glucose (R00028, EC 3.2.1.20). Catalysed by alpha-glucosidase: J158_02768, J158_02772, J158_03476.
Maltose <=> alpha,alpha-Trehalose (R01557, EC 5.4.99.16). Catalysed by maltose alpha-D-glucosyltransferase / alpha-amylase: J158_00270.
Maltose <=> D-Glucose. Amylose + n D-Glucose <=> n Maltose (R05196, EC 2.4.1.25). Catalysed by 4-alpha-glucanotransferase: J158_00548.
S-Adenosyl-L-homocysteine <=> S-Inosyl-L-homocysteine. S-Adenosyl-L-homocysteine + H2O <=> S-Inosyl-L-homocysteine + Ammonia (R00193, EC 3.5.4.28). Catalysed by 5-methylthioadenosine/S-adenosylhomocysteine deaminase: J158_02540.
7,8-Dihydrobiopterin <=> Biopterin. 7,8-Dihydrobiopterin + NADP+ <=> Biopterin + NADPH + H+ (R12644, EC 1.5.1.33). Catalysed by pteridine reductase: J158_00805.
Tetrahydrobiopterin <=> Biopterin. Tetrahydrobiopterin + 2 NADP+ <=> Biopterin + 2 NADPH + 2 H+ (R01812, EC 1.5.1.33). Catalysed by pteridine reductase: J158_00805.
Tetrahydrobiopterin <=> 4a-Hydroxytetrahydrobiopterin. L-Phenylalanine + Tetrahydrobiopterin + Oxygen <=> L-Tyrosine + 4a-Hydroxytetrahydrobiopterin (R07211, EC 1.14.16.1). Catalysed by phenylalanine-4-hydroxylase: J158_00288.
4a-Hydroxytetrahydrobiopterin <=> Dihydrobiopterin. 4a-Hydroxytetrahydrobiopterin <=> Dihydrobiopterin + H2O (R04734, EC 4.2.1.96). Catalysed by 4a-hydroxytetrahydrobiopterin dehydratase: J158_02265.
Tetrahydrobiopterin <=> 7,8-Dihydrobiopterin. Tetrahydrobiopterin + NADP+ <=> 7,8-Dihydrobiopterin + NADPH + H+ (R11765, EC 1.5.1.3, 1.5.1.33). Catalysed by dihydrofolate reductase: J158_00968; pteridine reductase: J158_00805.
Naringenin <=> Naringenin 7-O-beta-D-glucoside. Naringenin 7-O-beta-D-glucoside + H2O <=> Naringenin + beta-D-Glucose (R13081, EC 3.2.1.21). Catalysed by beta-glucosidase: J158_01591, J158_01937, J158_03241, J158_04024, J158_04367.
Tyramine <=> 4-Hydroxyphenylacetaldehyde. Tyramine + H2O + Oxygen <=> 4-Hydroxyphenylacetaldehyde + Ammonia + Hydrogen peroxide (R02382, EC 1.4.3.4). Catalysed by monoamine oxidase: J158_03588.
(S)-4-Hydroxymandelonitrile <=> Dhurrin. Dhurrin + H2O <=> (S)-4-Hydroxymandelonitrile + beta-D-Glucose (R10035, EC 3.2.1.21). Catalysed by beta-glucosidase: J158_01591, J158_01937, J158_03241, J158_04024, J158_04367.
N-Acylsphingosine <=> Glucosylceramide. Glucosylceramide + H2O <=> D-Glucose + N-Acylsphingosine (R01498, EC 3.2.1.45). Catalysed by glucosylceramidase: J158_01309.
Reduced FMN <=> FMN. Reduced FMN + NADP+ <=> FMN + NADPH + H+ (R05706, EC 1.5.1.38). Catalysed by FMN reductase: J158_00450, J158_00975.
Formaldehyde <=> S-(Hydroxymethyl)glutathione. Glutathione + Formaldehyde <=> S-(Hydroxymethyl)glutathione (R06982, EC 4.4.1.22). Catalysed by S-(hydroxymethyl)glutathione synthase: J158_00855.
S-(Hydroxymethyl)glutathione <=> S-Formylglutathione. S-(Hydroxymethyl)glutathione + NAD+ <=> S-Formylglutathione + NADH + H+ (R06983, EC 1.1.1.284). Catalysed by S-(hydroxymethyl)glutathione dehydrogenase / alcohol dehydrogenase: J158_00770, J158_00854.
S-Formylglutathione <=> Formate. S-Formylglutathione + H2O <=> Formate + Glutathione (R00527, EC 3.1.2.12). Catalysed by S-formylglutathione hydrolase: J158_00856.
(GalNAc)2 (GlcA)1 (S)2 <=> DWA-2. G12336 + H2O <=> DWA-2 + N-Acetylgalactosamine 4-sulfate (R07825, EC 3.2.1.35). Catalysed by hyaluronoglucosaminidase: J158_04083.
Molybdoenzyme molybdenum cofactor <=> Guanylyl molybdenum cofactor. Molybdoenzyme molybdenum cofactor + GTP <=> Guanylyl molybdenum cofactor + Diphosphate (R11581, EC 2.7.7.77). Catalysed by molybdenum cofactor guanylyltransferase: J158_02181.
Molybdoenzyme molybdenum cofactor <=> Cytidylyl molybdenum cofactor. Molybdoenzyme molybdenum cofactor + CTP <=> Cytidylyl molybdenum cofactor + Diphosphate (R11582, EC 2.7.7.76). Catalysed by molybdenum cofactor cytidylyltransferase: J158_03059.
Dopamine <=> 3,4-Dihydroxyphenylacetaldehyde. Dopamine + H2O + Oxygen <=> 3,4-Dihydroxyphenylacetaldehyde + Ammonia + Hydrogen peroxide (R04300, EC 1.4.3.4). Catalysed by monoamine oxidase: J158_03588.
3-Methoxytyramine <=> 3-Methoxy-4-hydroxyphenylacetaldehyde. 3-Methoxytyramine + H2O + Oxygen <=> 3-Methoxy-4-hydroxyphenylacetaldehyde + Hydrogen peroxide + Ammonia (R04890, EC 1.4.3.4). Catalysed by monoamine oxidase: J158_03588.
Propanoate <=> Propanoyl-CoA. ATP + Propanoate + CoA <=> AMP + Diphosphate + Propanoyl-CoA (R00925, EC 6.2.1.1). Catalysed by acetyl-CoA synthetase: J158_04312.
D-Tagatose 6-phosphate <=> D-Tagatose 1,6-bisphosphate. D-Tagatose 6-phosphate + ATP <=> D-Tagatose 1,6-bisphosphate + ADP (R03236, EC 2.7.1.11). Catalysed by ATP-dependent phosphofructokinase / diphosphate-dependent phosphofructokinase: J158_03600.
myo-Inositol 4-phosphate <=> myo-Inositol. myo-Inositol 4-phosphate + H2O <=> myo-Inositol + Orthophosphate (R01186, EC 3.1.3.25). Catalysed by myo-inositol-1(or 4)-monophosphatase: J158_02547.
N-Carbamoylputrescine <=> Putrescine. N-Carbamoylputrescine + H2O <=> Putrescine + CO2 + Ammonia (R01152, EC 3.5.1.53). Catalysed by N-carbamoylputrescine amidase: J158_02466.
4-Aminobutyraldehyde <=> 4-Aminobutanoate. 4-Aminobutyraldehyde + NADP+ + H2O <=> 4-Aminobutanoate + NADPH + H+ (R01986, EC 1.2.1.3). Catalysed by aldehyde dehydrogenase (NAD+): J158_01006, J158_04373.
4-Aminobutyraldehyde <=> 4-Aminobutanoate. 4-Aminobutyraldehyde + NAD+ + H2O <=> 4-Aminobutanoate + NADH + H+ (R02549, EC 1.2.1.3). Catalysed by aldehyde dehydrogenase (NAD+): J158_01006, J158_04373.
Putrescine <=> 4-Aminobutyraldehyde. Putrescine + Pyruvate <=> 4-Aminobutyraldehyde + L-Alanine (R08714, EC 2.6.1.113). Catalysed by putrescine---pyruvate transaminase: J158_02643.
L-Noradrenaline <=> 3,4-Dihydroxymandelaldehyde. L-Noradrenaline + H2O + Oxygen <=> 3,4-Dihydroxymandelaldehyde + Ammonia + Hydrogen peroxide (R02532, EC 1.4.3.4). Catalysed by monoamine oxidase: J158_03588.
3,4-Dihydroxymandelaldehyde <=> L-Adrenaline. L-Adrenaline + H2O + Oxygen <=> 3,4-Dihydroxymandelaldehyde + Methylamine + Hydrogen peroxide (R02919, EC 1.4.3.4). Catalysed by monoamine oxidase: J158_03588.
L-Metanephrine <=> 3-Methoxy-4-hydroxyphenylglycolaldehyde. L-Metanephrine + H2O + Oxygen <=> 3-Methoxy-4-hydroxyphenylglycolaldehyde + Hydrogen peroxide + Methylamine (R04894, EC 1.4.3.4). Catalysed by monoamine oxidase: J158_03588.
3,4-Dihydroxymandelaldehyde <=> 3,4-Dihydroxyphenylethyleneglycol. 3,4-Dihydroxyphenylethyleneglycol + NAD+ <=> 3,4-Dihydroxymandelaldehyde + NADH + H+ (R04880, EC 1.1.1.1). Catalysed by alcohol dehydrogenase: J158_02995; S-(hydroxymethyl)glutathione dehydrogenase / alcohol dehydrogenase: J158_00770, J158_00854.
L-Normetanephrine <=> 3-Methoxy-4-hydroxyphenylglycolaldehyde. L-Normetanephrine + H2O + Oxygen <=> 3-Methoxy-4-hydroxyphenylglycolaldehyde + Ammonia + Hydrogen peroxide (R04893, EC 1.4.3.4). Catalysed by monoamine oxidase: J158_03588.
Creatinine <=> N-Methylhydantoin. Creatinine + H2O <=> N-Methylhydantoin + Ammonia (R02922, EC 3.5.4.21). Catalysed by cytosine/creatinine deaminase: J158_00757.
L-Glutamate 5-semialdehyde <=> L-Glutamate. L-Glutamate 5-semialdehyde + NAD+ + H2O <=> L-Glutamate + NADH + H+ (R00245, EC 1.2.1.88). Catalysed by RHH-type transcriptional regulator, proline utilization regulon repressor / proline dehydrogenase / delta 1-pyrroline-5-carboxylate dehydrogenase: J158_04044.
3'-Phosphoadenylyl sulfate <=> Adenylyl sulfate. 3'-Phosphoadenylyl sulfate + H2O <=> Adenylyl sulfate + Orthophosphate (R00508, EC 3.1.3.7). Catalysed by 3'(2'), 5'-bisphosphate nucleotidase: J158_03231.
Parapyruvate <=> Pyruvate. Parapyruvate <=> 2 Pyruvate (R00008, EC 4.1.3.17). Catalysed by 4-hydroxy-4-methyl-2-oxoglutarate aldolase: J158_04286.
D-Galactose <=> D-Galactono-1,4-lactone. D-Galactose + NAD+ <=> D-Galactono-1,4-lactone + NADH + H+ (R01094, EC 1.1.1.48). Catalysed by D-galactose 1-dehydrogenase: J158_00919.
D-Galactose <=> D-Galactono-1,4-lactone. D-Galactose + NADP+ <=> D-Galactono-1,4-lactone + NADPH + H+ (R01097, EC 1.1.1.48). Catalysed by D-galactose 1-dehydrogenase: J158_00919.
UDP-L-arabinose <=> UDP-L-arabinofuranose (R09009, EC 5.4.99.9). Catalysed by UDP-galactopyranose mutase: J158_03898.
Arabinan <=> L-Arabinose. Arabinan + H2O <=> Arabinan + L-Arabinose (R01762, EC 3.2.1.55). Catalysed by alpha-L-arabinofuranosidase: J158_01424.
Lactose <=> alpha-D-Glucose + D-Galactose. Lactose + H2O <=> alpha-D-Glucose + D-Galactose (R01678, EC 3.2.1.23). Catalysed by beta-galactosidase: J158_00826, J158_01448, J158_04384.
sn-Glycerol 3-phosphate <=> Glycerone phosphate. sn-Glycerol 3-phosphate + NAD+ <=> Glycerone phosphate + NADH + H+ (R00842, EC 1.1.1.94). Catalysed by glycerol-3-phosphate dehydrogenase (NAD(P)+): J158_00337.
sn-Glycerol 3-phosphate <=> Glycerone phosphate. sn-Glycerol 3-phosphate + NADP+ <=> Glycerone phosphate + NADPH + H+ (R00844, EC 1.1.1.94). Catalysed by glycerol-3-phosphate dehydrogenase (NAD(P)+): J158_00337.
sn-Glycerol 3-phosphate <=> Glycerol. ATP + Glycerol <=> ADP + sn-Glycerol 3-phosphate (R00847, EC 2.7.1.30). Catalysed by glycerol kinase: J158_00477.
sn-Glycerol 3-phosphate <=> Glycerone phosphate. sn-Glycerol 3-phosphate + FAD <=> Glycerone phosphate + FADH2 (R00848, EC 1.1.5.3). Catalysed by glycerol-3-phosphate dehydrogenase: J158_00479.
1-Organyl-2-lyso-sn-glycero-3-phosphocholine <=> 1-Radyl-2-acyl-sn-glycero-3-phosphocholine. 1-Radyl-2-acyl-sn-glycero-3-phosphocholine + H2O <=> 1-Organyl-2-lyso-sn-glycero-3-phosphocholine + Carboxylate (R07387, EC 3.1.1.4). Catalysed by phospholipase A1/A2: J158_01606.
1,2-Diacyl-sn-glycerol <=> Phosphatidate. ATP + 1,2-Diacyl-sn-glycerol <=> ADP + Phosphatidate (R02240, EC 2.7.1.107). Catalysed by diacylglycerol kinase (ATP): J158_00961.
N-Acetyl-D-glucosamine 6-phosphate <=> D-Glucosamine 6-phosphate. N-Acetyl-D-glucosamine 6-phosphate + H2O <=> D-Glucosamine 6-phosphate + Acetate (R02059, EC 3.5.1.25). Catalysed by N-acetylglucosamine-6-phosphate deacetylase: J158_00834.
3-(Methylthio)propanoate <=> 1,2-Dihydroxy-5-(methylthio)pent-1-en-3-one. 1,2-Dihydroxy-5-(methylthio)pent-1-en-3-one + Oxygen <=> 3-(Methylthio)propanoate + Formate + CO (R07363, EC 1.13.11.53). Catalysed by 1,2-dihydroxy-3-keto-5-methylthiopentene dioxygenase: J158_01983.
Phytic acid <=> D-myo-Inositol 1,2,4,5,6-pentakisphosphate. Phytic acid + H2O <=> D-myo-Inositol 1,2,4,5,6-pentakisphosphate + Orthophosphate (R03371, EC 3.1.3.8). Catalysed by 3-phytase: J158_02684.
Phytic acid <=> Inositol 1,2,3,5,6-pentakisphosphate. Phytic acid + H2O <=> Inositol 1,2,3,5,6-pentakisphosphate + Orthophosphate (R03372, EC 3.1.3.26). Catalysed by 4-phytase / acid phosphatase: J158_00675, J158_00935, J158_04264.
Globotriaosylceramide <=> Globoside. H2O + Globoside <=> N-Acetyl-D-galactosamine + Globotriaosylceramide (R05963, EC 3.2.1.52). Catalysed by hexosaminidase: J158_03239.
GM3 <=> GM2. GM2 + H2O <=> GM3 + N-Acetyl-D-galactosamine (R06004, EC 3.2.1.52). Catalysed by hexosaminidase: J158_03239.
Pectate <=> D-Galacturonate. Pectate + H2O <=> D-Galacturonate + Pectate (R01982, EC 3.2.1.15). Catalysed by polygalacturonase: J158_00779, J158_02536.
Pectate <=> 4-(4-Deoxy-alpha-D-gluc-4-enuronosyl)-D-galacturonate. Pectate <=> 4-(4-Deoxy-alpha-D-gluc-4-enuronosyl)-D-galacturonate + Pectate (R02361, EC 4.2.2.2). Catalysed by pectate lyase: J158_02534, J158_03150, J158_03723.
5-Dehydro-4-deoxy-D-glucuronate <=> (4S)-4,6-Dihydroxy-2,5-dioxohexanoate (R04383, EC 5.3.1.17). Catalysed by 4-deoxy-L-threo-5-hexosulose-uronate ketol-isomerase: J158_00282.
Ethanolamine <=> Acetaldehyde. Ethanolamine <=> Acetaldehyde + Ammonia (R00749, EC 4.3.1.7). Catalysed by ethanolamine ammonia-lyase large subunit: J158_02526; ethanolamine ammonia-lyase small subunit: J158_02527.
CDP-diacylglycerol <=> Phosphatidylglycerophosphate. CDP-diacylglycerol + sn-Glycerol 3-phosphate <=> CMP + Phosphatidylglycerophosphate (R01801, EC 2.7.8.5). Catalysed by CDP-diacylglycerol---glycerol-3-phosphate 3-phosphatidyltransferase: J158_02242.
Cardiolipin <=> Phosphatidylglycerol. 2 Phosphatidylglycerol <=> Cardiolipin + Glycerol (R07390, EC 2.7.8.-). Catalysed by cardiolipin synthase A/B: J158_00125, J158_04284, J158_04444.
Cardiolipin <=> Phosphatidylglycerol. Phosphatidylglycerol + Phosphatidylethanolamine <=> Cardiolipin + Ethanolamine (R11062, EC 2.7.8.-). Catalysed by cardiolipin synthase C: J158_03041.
D-Glucose 6-phosphate <=> D-Glucose. ATP + D-Glucose <=> ADP + D-Glucose 6-phosphate (R00299, EC 2.7.1.2). Catalysed by glucokinase: J158_02218, J158_03235, J158_03281.
D-Glucose 6-phosphate <=> D-Fructose 6-phosphate (R00771, EC 5.3.1.9). Catalysed by glucose-6-phosphate isomerase: J158_01933.
Lactosylceramide <=> Glucosylceramide. Lactosylceramide + H2O <=> Glucosylceramide + D-Galactose (R03355, EC 3.2.1.23). Catalysed by beta-galactosidase: J158_00826, J158_01448, J158_04384.
Lactosylceramide sulfate <=> Gangliotriaosylceramide-II3 sulfate. Gangliotriaosylceramide-II3 sulfate + H2O <=> Lactosylceramide sulfate + N-Acetyl-D-galactosamine (R12963, EC 3.2.1.52). Catalysed by hexosaminidase: J158_03239.
Glutathione <=> Cys-Gly. Glutathione + H2O <=> Cys-Gly + L-Glutamate (R00494, EC 3.4.19.13). Catalysed by gamma-glutamyltranspeptidase / glutathione hydrolase: J158_02688, J158_03613.
Cys-Gly <=> Glycine + L-Cysteine. Cys-Gly + H2O <=> L-Cysteine + Glycine (R00899, EC 3.4.11.1). Catalysed by leucyl aminopeptidase: J158_03717, J158_04118.
Glutathione <=> (5-L-Glutamyl)-L-amino acid. Glutathione + L-Amino acid <=> Cys-Gly + (5-L-Glutamyl)-L-amino acid (R01262, EC 2.3.2.2). Catalysed by gamma-glutamyltranspeptidase / glutathione hydrolase: J158_02688, J158_03613.
Glutathione <=> R-S-Glutathione. RX + Glutathione <=> Halide + R-S-Glutathione (R03522, EC 2.5.1.18). Catalysed by glutathione S-transferase: J158_01018, J158_01131, J158_01437, J158_01604, J158_01617, J158_02385, J158_02556, J158_02626, J158_03366, J158_03973, J158_04487.
R-S-Glutathione <=> R-S-Cysteinylglycine. R-S-Glutathione + H2O <=> R-S-Cysteinylglycine + L-Glutamate (R03916, EC 2.3.2.2). Catalysed by gamma-glutamyltranspeptidase / glutathione hydrolase: J158_02688, J158_03613.
R-S-Cysteinylglycine <=> S-Substituted L-cysteine. R-S-Cysteinylglycine + H2O <=> S-Substituted L-cysteine + Glycine (R04951, EC 3.4.11.1). Catalysed by leucyl aminopeptidase: J158_03717, J158_04118.
Glutathione disulfide <=> Glutathione. 2 Glutathione + NADP+ <=> Glutathione disulfide + NADPH + H+ (R00115, EC 1.8.1.7). Catalysed by glutathione reductase (NADPH): J158_02919.
Glutathione disulfide <=> Glutathione. Hydrogen peroxide + 2 Glutathione <=> Glutathione disulfide + 2 H2O (R00274, EC 1.11.1.9). Catalysed by glutathione peroxidase: J158_01600, J158_01698, J158_04481.
Glutathione disulfide <=> Glutathione. 2 Glutathione + ROOH <=> Glutathione disulfide + H2O + ROH (R12578, EC 1.11.1.27). Catalysed by glutaredoxin/glutathione-dependent peroxiredoxin: J158_01281.
L-Fuculose 1-phosphate <=> Glycerone phosphate. L-Fuculose 1-phosphate <=> Glycerone phosphate + (S)-Lactaldehyde (R02262, EC 4.1.2.17). Catalysed by L-fuculose-phosphate aldolase: J158_04378.
